One subsystem of C_difficile_630 (cumbof/muODE), a genome-scale metabolic model of an organism or community that the file does not name: 6 reactions and 5 genes.

- Acetyl-CoA + carboxybiotin -> Malonyl-CoA + BIOT in the cytosol. Acetyl-CoA carbon-dioxide ligase (EC 2.1.3.15), encoded by NC_009089_1_2003 and NC_009089_1_2004.
- ATP + BIOT -> PPi + Biotinyl-5-AMP in the cytosol. Biotin:CoA ligase (AMP-forming) (EC 6.3.4.15), encoded by NC_009089_1_3690.
- Biotinyl-5-AMP + Apo-[carboxylase] -> H+ + AMP + Holo-[carboxylase] in the cytosol. Biotinyl-5'-AMP:apo-[carboxylase] ligase (AMP-forming) (EC 6.3.4.15), encoded by NC_009089_1_3690.
- ATP + H2CO3 + Holo-[carboxylase] -> Phosphate + H+ + ADP + Carboxybiotin-carboxyl-carrier protein in the cytosol. biotin-carboxyl-carrier-protein:carbon-dioxide ligase (ADP-forming) (EC 6.3.4.14), encoded by NC_009089_1_2005 or NC_009089_1_24.
- Acetyl-CoA + Carboxybiotin-carboxyl-carrier protein -> Malonyl-CoA + Holo-[carboxylase] in the cytosol. Acetyl-CoA:carbon-dioxide ligase (ADP-forming) (EC 2.1.3.15), encoded by NC_009089_1_2003 and NC_009089_1_2004.
- ATP + BIOT + Apo-[acetyl-CoA carboxylase] -> PPi + H+ + AMP + Holo-[acetyl-CoA carboxylase] in the cytosol. Biotin:apo-[acetyl-CoA:carbondioxide ligase (ADP-forming)] ligase (AMP-forming) (EC 6.3.4.15), encoded by NC_009089_1_3690.

Genes: NC_009089_1_3690, NC_009089_1_2003, NC_009089_1_2004, NC_009089_1_2005, NC_009089_1_24

Subsystem: biotin-carboxyl carrier protein assembly